Propanoate metabolism in Campylobacter coli 1948
Subsystem of AGORA2 Campylobacter coli 1948, a genome-scale metabolic model of Campylobacter coli 1948, version 2.01. It holds 12 reactions and 19 genes.

1. 2-Hydroxybutyrate:NAD+ Oxidoreductase (2HBO), EC 1.1.1.27
   2-Hydroxybutyrate + NAD+ <=> 2-Oxobutanoate + H+ + NADH  (cytosol)
   Genes: CCO61_RS03685
   Rhea 36374; KEGG R01000; MetaNetX MNXR94796

2. ATP:branched-chain-fatty-acid 1-phosphotransferase (BFAPT)
   ATP + H+ + Isobutyrate, 2-Methylpropanoate <=> 2-Methylpropanoyl phosphate + ADP  (cytosol)
   Genes: FOC43_RS01210 [WP_002777587.1]

3. 3-Oxopropanoate:NADP+ oxidoreductase (decarboxylating, CoA-acetylating) (MMSAD5)
   CoA + 3-oxopropanoate + NADP+ <=> H+ + Malonyl-CoA + NADPH  (cytosol)
   Genes: CCO61_RS00750 or WP_002783302.1
   MetaNetX MNXR8994

4. Malonyl CoA pyruvate carboxytransferase (MALCOAPYRCT)
   Malonyl-CoA + Pyruvate <=> Acetyl-CoA + Oxaloacetate  (cytosol)
   Genes: FOC43_RS02125 [WP_002777170.1] or CCO61_RS00955
   MetaNetX MNXR14578

5. 2-Methylcitrate Synthase (MCITS), EC 2.3.3.5
   H2O + Oxaloacetate + Propanoyl-CoA => 2-methylcitrate(3-) + CoA + H+  (cytosol)
   Genes: CCO61_RS07810
   Rhea 23783; KEGG R00931; MetaNetX MNXR101417

6. 2-methylcitrate dehydratase (MCITD), EC 4.2.1.79
   2-methylcitrate(3-) => (Z)-but-2-ene-1,2,3-tricarboxylate + H2O  (cytosol)
   Genes: WP_002782048.1 or CCO61_RS07815 or WP_002779146.1
   MetaNetX MNXR33677

7. 2-methylisocitrate dehydratase (MICITD), EC 4.2.1.99
   (Z)-but-2-ene-1,2,3-tricarboxylate + H2O => (2S,3R)-3-hydroxybutane-1,2,3-tricarboxylate  (cytosol)

8. methylisocitrate lyase (MCITL2), EC 4.1.3.30
   (2S,3R)-3-hydroxybutane-1,2,3-tricarboxylate <=> Pyruvate + Succinate  (cytosol)
   Genes: prpB [WP_002778052.1] or CCO61_RS07805
   MetaNetX MNXR3442

9. S 2 Methyl 3 oxopropanoyl CoA pyruvate carboxyltransferase (PYRCT)
   (S)-methylmalonyl-CoA(5-) + Pyruvate <=> Oxaloacetate + Propanoyl-CoA  (cytosol)
   Genes: CCO61_RS00955 or FOC43_RS02125 [WP_002777170.1]
   MetaNetX MNXR84576

10. Phosphate acetyltransferase (PTA2), EC 2.3.1.8
   phosphate + Propanoyl-CoA => CoA + Propanoyl phosphate  (cytosol)
   Genes: WP_002820108.1 or CCO61_RS04675
   MetaNetX MNXR4501

11. Propionate kinase (PPAKr), EC 2.7.2.1
   ADP + Propanoyl phosphate <=> ATP + Propionate  (cytosol)
   Genes: WP_002820109.1 or CCO61_RS04670
   MetaNetX MNXR4375

12. Acetate Coenzyme A Ligase (ADP-Forming) (ACCOAL), EC 6.2.1.13
   ATP + CoA + Propionate => ADP + phosphate + Propanoyl-CoA  (cytosol)
   Genes: (CCO61_RS07800 or WP_002779507.1 or CCO61_RS04475) and unknown gene
   MetaNetX MNXR95221

Genes: CCO61_RS03685, CCO61_RS07800, WP_002779507.1, CCO61_RS04475, FOC43_RS01210, FOC43_RS02125, CCO61_RS00955, WP_002782048.1, CCO61_RS07815, WP_002779146.1, prpB, CCO61_RS07805, CCO61_RS07810, CCO61_RS00750, WP_002783302.1, WP_002820109.1, CCO61_RS04670, WP_002820108.1, CCO61_RS04675